One subsystem of KBase model GCF_000739085.1, a genome-scale metabolic model of Amycolatopsis methanolica 239: 27 reactions and 42 genes.
The model file names no subsystems; reactions are grouped by the subsystem or pathway that their identifiers have in BiGG, VMH, KEGG or MetaCyc, so a group may be only a fragment of its pathway.

reaction | equation | compartment | EC | gene rule | PMID
ATP:L-aspartate 4-phosphotransferase | ATP + L-Aspartate <=> ADP + 4-Phospho-L-aspartate | cytosol | 2.7.2.4 | AMETH_RS33365 | -
L-Aspartate-4-semialdehyde:NADP+ oxidoreductase (phosphorylating) | NADPH + H+ + 4-Phospho-L-aspartate => NADP + Phosphate + L-Aspartate4-semialdehyde | cytosol | 1.2.1.11 | AMETH_RS33360 | -
L-Homoserine:NAD+ oxidoreductase | NAD + L-Homoserine <=> NADH + H+ + L-Aspartate4-semialdehyde | cytosol | 1.1.1.3 | AMETH_RS06700 | -
L-Homoserine:NADP+ oxidoreductase | NADP + L-Homoserine <=> NADPH + H+ + L-Aspartate4-semialdehyde | cytosol | 1.1.1.3 | AMETH_RS06700 | -
ATP:(R)-glycerate 3-phosphotransferase | ATP + Glycerate <=> ADP + H+ + 3-Phosphoglycerate | cytosol | 2.7.1.31 | AMETH_RS35860 and AMETH_RS24580 | -
3-Phospho-D-glycerate:NAD+ 2-oxidoreductase | NAD + 3-Phosphoglycerate <=> NADH + H+ + 3-Phosphonooxypyruvate | cytosol | 1.1.1.95 | AMETH_RS32630 and AMETH_RS28580 and AMETH_RS20900 and AMETH_RS07550 and AMETH_RS26095 and AMETH_RS07485 | -
3-Phosphoserine:2-oxoglutarate aminotransferase | 2-Oxoglutarate + phosphoserine <=> L-Glutamate + 3-Phosphonooxypyruvate | cytosol | 2.6.1.52 | AMETH_RS31235 | -
Sarcosine:oxygen oxidoreductase (demethylating) | H2O + O2 + Sarcosine => H2O2 + Glycine + Formaldehyde | cytosol | 1.5.3.1 | AMETH_RS22455 and AMETH_RS22465 | -
5,10-Methylenetetrahydrofolate:glycine hydroxymethyltransferase | H2O + Glycine + 5-10-Methylenetetrahydrofolate <=> L-Serine + Tetrahydrofolate | cytosol | 2.1.2.1 | AMETH_RS32930 and AMETH_RS22450 | -
L-serine ammonia-lyase | L-Serine => NH3 + Pyruvate | cytosol | 4.2.1.13, 4.3.1.17, 4.3.1.19 | AMETH_RS22500 | -
L-serine hydro-lyase [adding 1-C-(indol-3-yl)glycerol 3-phosphate; L-tryptophan and glyceraldehyde-3-phosphate-forming] | L-Serine + Indoleglycerol phosphate => H2O + L-Tryptophan + Glyceraldehyde3-phosphate | cytosol | 4.2.1.20 | AMETH_RS25440 and AMETH_RS25435 | -
S-aminomethyldihydrolipoylprotein:(6S)-tetrahydrofolate aminomethyltransferase (ammonia-forming) | Tetrahydrofolate + S-Aminomethyldihydrolipoylprotein => NH3 + 5-10-Methylenetetrahydrofolate + Dihydrolipolprotein | cytosol | 2.1.2.10 | AMETH_RS15010 and AMETH_RS26920 | -
dihydrolipoylprotein:NAD+ oxidoreductase | NAD + Dihydrolipolprotein <=> NADH + H+ + Lipoylprotein | cytosol | 1.8.1.4 | (AMETH_RS04300 and AMETH_RS26735) or (AMETH_RS15010 and AMETH_RS26925) or AMETH_RS15010 | -
glycine:lipoylprotein oxidoreductase (decarboxylating and acceptor-aminomethylating) | Glycine + H+ + Lipoylprotein => CO2 + S-Aminomethyldihydrolipoylprotein | cytosol | 1.4.4.2 | AMETH_RS26925 | -
glycine:oxygen oxidoreductase (deaminating) | H2O + O2 + Glycine => NH3 + H2O2 + Glyoxalate | cytosol | 1.4.3.19, 1.4.3.2, 1.4.3.3 | AMETH_RS32275 | -
L-threonine acetaldehyde-lyase (glycine-forming) | L-Threonine <=> Glycine + Acetaldehyde | cytosol | 4.1.2.5 | AMETH_RS34345 and AMETH_RS20985 | -
Aminoacetone:oxygen oxidoreductase(deaminating)(flavin-containing) | H2O + O2 + Aminoacetone => NH3 + H2O2 + 2-Oxopropanal | cytosol | 1.4.3.21, 1.4.3.4 | AMETH_RS13630 | -
D-Glycerate:NADP+ 2-oxidoreductase | NADP + Glycerate <=> NADPH + H+ + Hydroxypyruvate | cytosol | 1.1.1.79, 1.1.1.81 | AMETH_RS27070 | -
D-Glycerate:NAD+ 2-oxidoreductase | NAD + Glycerate <=> NADH + H+ + Hydroxypyruvate | cytosol | 1.1.1.26, 1.1.1.29, 1.1.1.81 | AMETH_RS27070 | -
ATP:L-homoserine O-phosphotransferase | ATP + L-Homoserine <=> ADP + H+ + O-Phospho-L-homoserine | cytosol | 2.7.1.39 | AMETH_RS06710 | -
O-phospho-L-homoserine phosphate-lyase (adding water;L-threonine-forming) | H2O + O-Phospho-L-homoserine => Phosphate + L-Threonine | cytosol | 4.2.3.1, 4.2.99.2 | AMETH_RS06705 and AMETH_RS27650 and AMETH_RS08975 | -
L-threonine ammonia-lyase (2-oxobutanoate-forming) | L-Threonine => NH3 + 2-Oxobutyrate | cytosol | 4.3.1.19 | AMETH_RS29480 or AMETH_RS21995 or AMETH_RS00330 | -
O-phospho-L-serine phosphohydrolase | H2O + phosphoserine => Phosphate + L-Serine | cytosol | 3.1.3.3 | AMETH_RS33065 and AMETH_RS02195 and AMETH_RS07015 | -
L-cystathionine cysteine-lyase (deaminating; 2-oxobutanoate-forming) | H2O + Cystathionine => NH3 + L-Cysteine + 2-Oxobutyrate | cytosol | 4.4.1.1 | AMETH_RS29490 | -
choline dehydrogenase | NAD + Choline <=> NADH + H+ + Betaine aldehyde | cytosol | 1.1.1.1 | AMETH_RS22540 | -
p-cumic alcohol:NAD+ oxidoreductase | H2O + NAD + Betaine aldehyde => NADH + 2 H+ + BET | cytosol | 1.2.1.8 | AMETH_RS22530 | -
p-Cumic alcohol:NADP+ oxidoreductase | H2O + NADP + Betaine aldehyde => NADPH + 2 H+ + BET | cytosol | 1.2.1.8 | AMETH_RS22530 | -

Subsystem: Glycine, serine and threonine metabolism